44275.5 (emmamglass/PATHGENN): Starch and sucrose metabolism
Organism: Leptospira interrogans serovar Copenhageni
9 reactions and 13 genes.
The model file names no subsystems; reactions are grouped by the subsystem or pathway that their identifiers have in BiGG, VMH, KEGG or MetaCyc, so a group may be only a fragment of its pathway.
Gene identifiers with a prefix, such as mhi:Mhar_1198, appear to be sequence matches in KEGG and can belong to other species.

reaction | equation | compartment | EC | gene rule | PMID
rxn31426_c: 1,4-alpha-D-Glucan:orthophosphate alpha-D-glucosyltransferase | Glucose-1-phosphate + Amylose <-> Starch + Phosphate | cytosol | 2.4.1.1 | mhi:Mhar_1198 or bacq:DOE78_23410 or let:O77CONTIG1_04657 | -
rxn15233_c: Isomaltose 6-alpha-D-glucanohydrolase | Brachiose + H2O <-> beta-D-Glucose + ALPHA-D-GLUCOSE | cytosol | 3.2.1.10 | lil:LA_1466 or acm:AciX9_0202 | -
rxn28256_c: R06088 | H2O + Sucrose <-> ALPHA-D-GLUCOSE + FRUCTOSE | cytosol | 3.2.1.20, 3.2.1.26, 3.2.1.48 | lic:LIC_11117 or dco:SAMEA4475696_1400 | -
rxn32595_c: maltose glucohydrolase | H2O + Maltose <-> 2 ALPHA-D-GLUCOSE | cytosol | 3.2.1.20 | dco:SAMEA4475696_1400 | -
rxn38344_c: Hexokinase | FRUCTOSE + ATP <-> ADP + H+ + 6-O-phosphonato-beta-D-fructofuranose | cytosol | 2.7.1.1, 2.7.1.4 | bme:BMEI1779 | -
rxn16792_c: ATP:alpha-maltose 1-phosphotransferase | Maltose + ATP <-> 4-O-alpha-D-glucopyranosyl-1-O-phosphonato-alpha-D-glucopyranose + ADP + H+ | cytosol | 2.7.1.175 | xce:Xcel_2419 | -
rxn32978_c: Udp-Glucuronate Decarboxylase | H+ + UDPglucuronate -> UDP-xylose + CO2 | cytosol | 4.1.1.35 | ras:RAS_p070 or lil:LA_0051 | -
rxn00702_c: Ctp:Alpha-D-Glucose-1-Phosphate Cytidylyltransferase | CTP + Glucose-1-phosphate <-> CDP-glucose + PPi | cytosol | 2.7.7.33 | lil:LA_1631 | -
rxn38824_c: UDP glucuronic epimerase | UDPglucuronate <-> UDPgalacturonate | cytosol | 5.1.3.6 | deo:CAY53_10930 | -

Genes: mhi:Mhar_1198, bacq:DOE78_23410, let:O77CONTIG1_04657, bme:BMEI1779, lil:LA_1466, acm:AciX9_0202, xce:Xcel_2419, ras:RAS_p070, lil:LA_0051, lil:LA_1631, lic:LIC_11117, dco:SAMEA4475696_1400, deo:CAY53_10930